One subsystem of AGORA2 Streptococcus pneumoniae MLV 016, a genome-scale metabolic model of Streptococcus pneumoniae MLV 016, version 2.01: 160 reactions and 112 genes.

reaction | equation | compartment | EC | gene rule | PMID
Demand for ATP, Cytosolic | ATP + H2O => ADP + H+ + phosphate | cytosol | - | - | -
DNA replication | => DNA replication | cytosol | - | SPMLV016_RS07505 and SPMLV016_RS10045 and SPMLV016_RS07515 and SPMLV016_RS10050 and SPMLV016_RS05185 and SPMLV016_RS07720 and unknown gene and SPMLV016_RS07160 and SPMLV016_RS05190 and SPMLV016_RS05770 and SPMLV016_RS10225 and SPMLV016_RS08275 and SPMLV016_RS05890 and SPMLV016_RS07575 and SPMLV016_RS10205 and SPMLV016_RS10335 and SPMLV016_RS10405 and SPMLV016_RS14430 and SPMLV016_RS07905 and SPMLV016_RS07345 and unknown gene and SPMLV016_RS08340 and SPMLV016_RS06615 | -
Protein biosynthesis | => Protein biosynthesis | cytosol | - | SPMLV016_RS06265 and SPMLV016_RS06120 and SPMLV016_RS13115 and SPMLV016_RS11015 and SPMLV016_RS08490 and SPMLV016_RS08520 and SPMLV016_RS11070 and SPMLV016_RS12465 and SPMLV016_RS11075 and SPMLV016_RS09545 and SPMLV016_RS06245 and SPMLV016_RS11080 and SPMLV016_RS10095 and SPMLV016_RS11040 and SPMLV016_RS06620 and SPMLV016_RS11025 and SPMLV016_RS10255 and SPMLV016_RS11010 and SPMLV016_RS11055 and SPMLV016_RS10265 and SPMLV016_RS09850 and SPMLV016_RS09480 and SPMLV016_RS11050 and SPMLV016_RS13010 and SPMLV016_RS12030 and SPMLV016_RS10965 and SPMLV016_RS08745 and SPMLV016_RS11035 and SPMLV016_RS12990 and SPMLV016_RS12460 and SPMLV016_RS11065 and SPMLV016_RS10955 and SPMLV016_RS11090 and unknown gene and SPMLV016_RS09280 and SPMLV016_RS11000 and SPMLV016_RS11020 and SPMLV016_RS13000 and SPMLV016_RS10805 and SPMLV016_RS10970 and SPMLV016_RS11045 and SPMLV016_RS08740 and SPMLV016_RS07190 and SPMLV016_RS09440 and SPMLV016_RS11650 and SPMLV016_RS05775 and SPMLV016_RS13005 and SPMLV016_RS06610 and SPMLV016_RS10810 and SPMLV016_RS11450 and SPMLV016_RS09285 and SPMLV016_RS11610 and SPMLV016_RS06605 and SPMLV016_RS11030 and SPMLV016_RS11085 and SPMLV016_RS11095 and SPMLV016_RS10975 and SPMLV016_RS11060 and SPMLV016_RS06950 and SPMLV016_RS14050 and SPMLV016_RS08020 and (SPMLV016_RS11660 or SPMLV016_RS04715 or SPMLV016_RS04710) and SPMLV016_RS09900 and SPMLV016_RS10995 and SPMLV016_RS11700 and SPMLV016_RS09035 and (SPMLV016_RS13455 or SPMLV016_RS08085 or SPMLV016_RS09550) and SPMLV016_RS08025 and SPMLV016_RS14190 and SPMLV016_RS07255 and SPMLV016_RS10880 and SPMLV016_RS08885 and SPMLV016_RS07440 and SPMLV016_RS11005 and SPMLV016_RS09970 and SPMLV016_RS14000 and SPMLV016_RS14095 | -
RNA transcription | => RNA transcription | cytosol | - | SPMLV016_RS14395 and SPMLV016_RS06535 and SPMLV016_RS07210 and unknown gene and SPMLV016_RS08280 and SPMLV016_RS12190 and SPMLV016_RS14400 and SPMLV016_RS12185 and SPMLV016_RS13595 and SPMLV016_RS10400 and SPMLV016_RS10960 and unknown gene and SPMLV016_RS11765 | -
Boundary reactions, cytosol, leaves the system: 5-deoxyribose; 5-Methylthio-D-ribose; Hydroquinone; Sodium; Ubiquinol-8; teichuronic acid (GlcA + GalNac, 45 repeating unit).
Boundary reactions, cytosol, both ways: 4,5-dihydroxy-2,3-pentanedione; Produced biomass; Peptidoglycan polymer (n-1 subunits).
Boundary reactions, extracellular space, both ways: meso-2,6-Diaminoheptanedioate; 4-Aminobenzoate; 4-Amino-5-hydroxymethyl-2-methylpyrimidine; 7-Aminoclonazepam; Tyr-194 of apo-glycogenin protein (primer for glycogen synthesis); Acetate; Acetaldehyde; N-acetyl-D-glucosamine; N-acetylneuraminate; Adenine; Adenosylcobalamin; L-alanine; L-alanyl-L-aspartate; L-alanyl-L-glutamine; L-alanyl-L-glutamate; L-alanylglycine; L-alanyl-L-histidine; L-alanyl-L-leucine; L-alanyl-L-threonine; 7-Amino Nitrozepam; L-arabinose; Arbutin; L-arginine; L-asparagine; L-aspartate; Biotin; calcium(2+); Cadmium; cellobiose; L-cysteinylglycine; Chloramphenicol; Chloride; Carbon dioxide; Co2+; Cu2+; L-cysteine; Clonazepam; Gemcitabine; 2,2-Difluorodeoxyuridine; Dephospho-CoA; Ethanol; formaldehyde; Fe2+; Fe3+; Folate; Formate; D-Fructose; Fumarate; D-Galactose; galactitol; D-Glucosamine; glycolaldehyde; D-glucose; D-glucuronate; L-glutamine; L-glutamate; Glycine; Glycyl-L-asparagine; Glycyl-L-aspartate; glycine betaine; Glycerol; Gly-Cys; Glycyl-L-glutamine; Glycyl-L-glutamate; glycogen, structure 2 (glycogenin-1,6-{7[1,4-Glc], 4[1,4-Glc]}); glycogen, structure 4 (glycogenin-1,6-{2[1,4-Glc], [1,4-Glc]}); glycogen, structure 5 (glycogenin-2[1,4-Glc]); Glycylleucine; Glycyl-L-methionine; Glycylphenylalanine; Glycylproline; Glycyl-L-tyrosine; proton; Water; Hydrogen sulfide; hyaluronan; hyaluronan degradation product 1; hyaluronan biosynthesis, precursor 1; Hg2+; L-histidine; Hypoxanthine; L-isoleucine; Chicory inulin; potassium; Kestose (2 fru, 1 glc inulin-type fructo-oligosaccharide); Kestopentaose (4 fru, 1 glc inulin-type fructo-oligosaccharide); Kestotetraose (3 fru, 1 glc inulin-type fructo-oligosaccharide); L-lactate; Lactulose; Lactose; L-leucine; L-lysine; Maltose; Maltohexaose; maltotriose; D-Mannose; mannotriose (beta-1,4); D-Methionine; L-methionine; L-methionyl-L-alanine; L-methionine-R-sulfoxide; L-Methionine Sulfoxide; magnesium; Mn2+; D-Mannitol; Menaquinone 7; Sodium; Nicotinate; Nicotinamide; Nitrosochloramphenicol; Ammonium; NMN; Nitrate; Nitrazepam, Benzalin, Neozepam; O2; Ornithine; Lead; L-phenylalanine; Protoheme; hydrogenphosphate; (R)-Pantothenate; L-proline; Putrescine; Pyridoxine; Ubiquinone-8; Raffinose; Riboflavin; Salicin; D-glucitol; sulfate; Spermidine; Stachyose; Succinate; Sucrose; Thiamin; L-threonine; trimethylamine; Trimethylamine N-oxide; Trehalose; L-tryptophan; L-tyrosine; uracil; Urea; L-valine; Xanthine; aldehydo-D-xylose; Zinc.

Subsystem: Exchange/demand reaction